Transport in Saccharomyces cerevisiae S288C (part 1 of 38)
Subsystem of ecYeast9-integrated (HanhanXioyoge/ECOMAP), a genome-scale metabolic model of Saccharomyces cerevisiae S288C. It holds 5252 reactions and 573 genes.
The model file names no subsystems; reactions are grouped by the subsystem or pathway that their identifiers have in BiGG, VMH, KEGG or MetaCyc, so a group may be only a fragment of its pathway.

1. 3-dehydrosphinganine reductase, EC 1.1.1.102
   3-ketosphinganine [endoplasmic reticulum] + H+ [endoplasmic reticulum] + NADPH [endoplasmic reticulum] + 9.33879 prot_P38342 [cytoplasm] => NADP(+) [endoplasmic reticulum] + sphinganine [endoplasmic reticulum]
   Genes: TSC10 [YBR265W]

2. NADP(+) transport (reversible)
   NADP(+) [endoplasmic reticulum] => NADP(+) [cytoplasm]

3. NADP(+) transport
   NADP(+) [cytoplasm] => NADP(+) [endoplasmic reticulum]

4. NADP(+) transport, cytoplasm-ER membrane
   NADP(+) [cytoplasm] => NADP(+) [endoplasmic reticulum membrane]

5. NADP(+) transport, cytoplasm-ER membrane (reversible)
   NADP(+) [endoplasmic reticulum membrane] => NADP(+) [cytoplasm]

6. NADP(+) transport, cytoplasm-lipid particle
   NADP(+) [cytoplasm] => NADP(+) [lipid particle]

7. NADP(+) transport, cytoplasm-lipid particle (reversible)
   NADP(+) [lipid particle] => NADP(+) [cytoplasm]

8. Fe(II):NADP+ oxidoreductase (reversible), EC 1.16.1.7
   H+ [cytoplasm] + 2 iron(2+) [cytoplasm] + NADP(+) [cytoplasm] + 6.96877 prot_Q12209 [cytoplasm] => NADPH [cytoplasm] + 2 iron(3+) [extracellular]
   Genes: FRE8 [YLR047C]

9. Fe(II):NADP+ oxidoreductase, EC 1.16.1.7
   NADPH [cytoplasm] + 2 iron(3+) [extracellular] + 6.57816 prot_Q12209 [cytoplasm] => H+ [cytoplasm] + 2 iron(2+) [cytoplasm] + NADP(+) [cytoplasm]
   Genes: FRE8 [YLR047C]

10. iron (II) transport
   iron(2+) [cytoplasm] + 0.779178 prot_P10566 [cytoplasm] => iron(2+) [mitochondrion]
   Genes: MRS3 [YJL133W]

11. ferrochelatase, EC 4.99.1.1
   iron(2+) [mitochondrion] + protoporphyrin [mitochondrion] + 41.2926 prot_P16622 [cytoplasm] => ferroheme b [mitochondrion] + 2 H+ [mitochondrion]
   Genes: HEM15 [YOR176W]

12. Heme O synthase, EC 2.5.1.-
   farnesyl diphosphate [mitochondrion] + ferroheme b [mitochondrion] + H2O [mitochondrion] + 5.34932 prot_P21592 [cytoplasm] => diphosphate [mitochondrion] + heme o [mitochondrion]
   Genes: COX10 [YPL172C]

13. heme O monooxygenase, EC 1.18.1.6
   heme o [mitochondrion] + NADH [mitochondrion] + oxygen [mitochondrion] + 0.593077 prot_P40086 [cytoplasm] => H2O [mitochondrion] + heme a [mitochondrion] + NAD [mitochondrion]
   Genes: COX15 [YER141W]

14. heme a transport
   heme a [mitochondrion] => heme a [cytoplasm]

15. heme a transport (reversible)
   heme a [cytoplasm] => heme a [mitochondrion]

16. heme a transport, cytoplasm-extracellular
   heme a [cytoplasm] => heme a [extracellular]

17. heme a transport, cytoplasm-extracellular (reversible)
   heme a [extracellular] => heme a [cytoplasm]

18. heme O monooxygenase, EC 1.18.1.6
   heme o [mitochondrion] + NADH [mitochondrion] + oxygen [mitochondrion] + 0.610211 prot_P48360 [cytoplasm] + 0.205425 prot_Q12184 [cytoplasm] => H2O [mitochondrion] + heme a [mitochondrion] + NAD [mitochondrion]
   Genes: ARH1 [YDR376W] and YAH1 [YPL252C]

19. Cytochrome c apocytochrome-c-lyase (reversible), EC 4.4.1.17, 4.4.1.-
   ferroheme b [mitochondrion] + Apocytochrome c [mitochondrion] + 0.0886117 prot_P06182 [cytoplasm] => Cytochrome c [mitochondrion]
   Genes: CYC3 [YAL039C]

20. Cytochrome c apocytochrome-c-lyase, EC 4.4.1.17, 4.4.1.-
   Cytochrome c [mitochondrion] + 0.800189 prot_P06182 [cytoplasm] => ferroheme b [mitochondrion] + Apocytochrome c [mitochondrion]
   Genes: CYC3 [YAL039C]

21. Cytochrome c apocytochrome-c-lyase (reversible), EC 4.4.1.17, 4.4.1.-
   ferroheme b [mitochondrion] + Apocytochrome c [mitochondrion] + 0.401693 prot_Q00873 [cytoplasm] => Cytochrome c [mitochondrion]
   Genes: CYT2 [YKL087C]

22. Cytochrome c apocytochrome-c-lyase, EC 4.4.1.17, 4.4.1.-
   Cytochrome c [mitochondrion] + 4.08707 prot_Q00873 [cytoplasm] => ferroheme b [mitochondrion] + Apocytochrome c [mitochondrion]
   Genes: CYT2 [YKL087C]

23. Fe(II):oxygen oxidoreductase; Fe2+:oxygen oxidoreductase, EC 1.16.3.1
   4 H+ [mitochondrion] + 4 iron(2+) [mitochondrion] + oxygen [mitochondrion] + 2.46086 prot_Q07540 [cytoplasm] => 2 H2O [mitochondrion] + 4 iron(3+) [mitochondrion]
   Genes: YFH1 [YDL120W]

24. Fe(II):oxygen oxidoreductase; Fe2+:oxygen oxidoreductase (reversible), EC 1.16.3.1
   2 H2O [mitochondrion] + 4 iron(3+) [mitochondrion] + 2.46086 prot_Q07540 [cytoplasm] => 4 H+ [mitochondrion] + 4 iron(2+) [mitochondrion] + oxygen [mitochondrion]
   Genes: YFH1 [YDL120W]

25. iron (II) transport
   iron(2+) [cytoplasm] + 0.752191 prot_P23500 [cytoplasm] => iron(2+) [mitochondrion]
   Genes: MRS4 [YKR052C]

26. Fe(II):NADP+ oxidoreductase (reversible), EC 1.16.1.7
   H+ [cytoplasm] + 2 iron(2+) [cytoplasm] + NADP(+) [cytoplasm] + 5.01032 prot_P36033 [cytoplasm] => NADPH [cytoplasm] + 2 iron(3+) [extracellular]
   Genes: FRE2 [YKL220C]

27. Fe(II):NADP+ oxidoreductase, EC 1.16.1.7
   NADPH [cytoplasm] + 2 iron(3+) [extracellular] + 4.0221 prot_P36033 [cytoplasm] => H+ [cytoplasm] + 2 iron(2+) [cytoplasm] + NADP(+) [cytoplasm]
   Genes: FRE2 [YKL220C]

28. Fe(II):NADP+ oxidoreductase (reversible), EC 1.16.1.7
   H+ [cytoplasm] + 2 iron(2+) [cytoplasm] + NADP(+) [cytoplasm] + 3.91423 prot_P32791 [cytoplasm] => NADPH [cytoplasm] + 2 iron(3+) [extracellular]
   Genes: FRE1 [YLR214W]

29. Fe(II):NADP+ oxidoreductase, EC 1.16.1.7
   NADPH [cytoplasm] + 2 iron(3+) [extracellular] + 3.03094 prot_P32791 [cytoplasm] => H+ [cytoplasm] + 2 iron(2+) [cytoplasm] + NADP(+) [cytoplasm]
   Genes: FRE1 [YLR214W]

30. Fe(II):NADP+ oxidoreductase (reversible), EC 1.16.1.7
   H+ [cytoplasm] + 2 iron(2+) [cytoplasm] + NADP(+) [cytoplasm] + 4.95523 prot_P53746 [cytoplasm] => NADPH [cytoplasm] + 2 iron(3+) [extracellular]
   Genes: FRE4 [YNR060W]

31. Fe(II):NADP+ oxidoreductase, EC 1.16.1.7
   NADPH [cytoplasm] + 2 iron(3+) [extracellular] + 3.94345 prot_P53746 [cytoplasm] => H+ [cytoplasm] + 2 iron(2+) [cytoplasm] + NADP(+) [cytoplasm]
   Genes: FRE4 [YNR060W]

32. Fe(II):NADP+ oxidoreductase (reversible), EC 1.16.1.7
   H+ [cytoplasm] + 2 iron(2+) [cytoplasm] + NADP(+) [cytoplasm] + 4.6796 prot_Q12333 [cytoplasm] => NADPH [cytoplasm] + 2 iron(3+) [extracellular]
   Genes: FRE7 [YOL152W]

33. Fe(II):NADP+ oxidoreductase, EC 1.16.1.7
   NADPH [cytoplasm] + 2 iron(3+) [extracellular] + 4.32312 prot_Q12333 [cytoplasm] => H+ [cytoplasm] + 2 iron(2+) [cytoplasm] + NADP(+) [cytoplasm]
   Genes: FRE7 [YOL152W]

34. Fe(II):NADP+ oxidoreductase (reversible), EC 1.16.1.7
   H+ [cytoplasm] + 2 iron(2+) [cytoplasm] + NADP(+) [cytoplasm] + 3.95266 prot_Q08905 [cytoplasm] => NADPH [cytoplasm] + 2 iron(3+) [extracellular]
   Genes: FRE3 [YOR381W]

35. Fe(II):NADP+ oxidoreductase, EC 1.16.1.7
   NADPH [cytoplasm] + 2 iron(3+) [extracellular] + 3.15742 prot_Q08905 [cytoplasm] => H+ [cytoplasm] + 2 iron(2+) [cytoplasm] + NADP(+) [cytoplasm]
   Genes: FRE3 [YOR381W]

36. Fe(II):NADP+ oxidoreductase (reversible), EC 1.16.1.7
   H+ [cytoplasm] + 2 iron(2+) [cytoplasm] + NADP(+) [cytoplasm] + 3.66603 prot_Q08908 [cytoplasm] => NADPH [cytoplasm] + 2 iron(3+) [extracellular]
   Genes: FRE5 [YOR384W]

37. Fe(II):NADP+ oxidoreductase, EC 1.16.1.7
   NADPH [cytoplasm] + 2 iron(3+) [extracellular] + 2.96088 prot_Q08908 [cytoplasm] => H+ [cytoplasm] + 2 iron(2+) [cytoplasm] + NADP(+) [cytoplasm]
   Genes: FRE5 [YOR384W]

38. Fe(II):NADP+ oxidoreductase (reversible), EC 1.16.1.7
   H+ [cytoplasm] + 2 iron(2+) [cytoplasm] + NADP(+) [cytoplasm] + 8.71507 prot_Q12473 [cytoplasm] => NADPH [cytoplasm] + 2 iron(3+) [vacuole]
   Genes: FRE6 [YLL051C]

39. Fe(II):NADP+ oxidoreductase, EC 1.16.1.7
   NADPH [cytoplasm] + 2 iron(3+) [vacuole] + 7.47833 prot_Q12473 [cytoplasm] => H+ [cytoplasm] + 2 iron(2+) [cytoplasm] + NADP(+) [cytoplasm]
   Genes: FRE6 [YLL051C]

40. ceramide-1 synthase (24C), EC 2.3.1.24
   sphinganine [endoplasmic reticulum] + tetracosanoyl-CoA [endoplasmic reticulum] + 227.36 prot_P38703 [cytoplasm] + 229.88 prot_P28496 [cytoplasm] + 161.477 prot_Q03579 [cytoplasm] => ceramide-1 (C24) [endoplasmic reticulum] + CoA [endoplasmic reticulum] + H+ [endoplasmic reticulum]
   Genes: LAC1 [YKL008C] and LAG1 [YHL003C] and LIP1 [YMR298W]

41. ceramide-1 hydroxylase (24C), EC 1.-.-.-
   ceramide-1 (C24) [endoplasmic reticulum] + H+ [endoplasmic reticulum] + NADPH [endoplasmic reticulum] + oxygen [endoplasmic reticulum] + 5.20215 prot_P38992 [cytoplasm] => ceramide-2 (C24) [endoplasmic reticulum] + H2O [endoplasmic reticulum] + NADP(+) [endoplasmic reticulum]
   Genes: SUR2 [YDR297W]

42. ceramide-3 synthase (24C), EC 1.-.-.-
   ceramide-2 (C24) [endoplasmic reticulum] + H+ [endoplasmic reticulum] + NADPH [endoplasmic reticulum] + oxygen [endoplasmic reticulum] + 8.72368 prot_Q03529 [cytoplasm] => ceramide-3 (C24) [endoplasmic reticulum] + H2O [endoplasmic reticulum] + NADP(+) [endoplasmic reticulum]
   Genes: SCS7 [YMR272C]

43. ceramide-4 synthase (24C), EC 1.-.-.-
   ceramide-3 (C24) [endoplasmic reticulum] + H+ [endoplasmic reticulum] + NADPH [endoplasmic reticulum] + oxygen [endoplasmic reticulum] + 8.7609 prot_Q03529 [cytoplasm] => ceramide-4 (C24) [endoplasmic reticulum] + H2O [endoplasmic reticulum] + NADP(+) [endoplasmic reticulum]
   Genes: SCS7 [YMR272C]

44. ceramide transport (reversible)
   ceramide-4 (C24) [endoplasmic reticulum] => ceramide-4 (C24) [Golgi]

45. ceramide transport
   ceramide-4 (C24) [Golgi] => ceramide-4 (C24) [endoplasmic reticulum]

46. IPC synthase (PI (1-16:0, 2-16:1) ceramide-4 (C24)), EC 2.-.-.-
   ceramide-4 (C24) [Golgi] + 1-phosphatidyl-1D-myo-inositol (1-16:0, 2-16:1) [Golgi membrane] + 1.85928 prot_Q06346 [cytoplasm] + 3.29721 prot_P36107 [cytoplasm] => inositol-P-ceramide D (C24) [Golgi] + diglyceride (1-16:0, 2-16:1) [Golgi membrane]
   Genes: KEI1 [YDR367W] and AUR1 [YKL004W]

47. MIPC synthase, EC 2.-.-.-, 2.4.-.-
   GDP-alpha-D-mannose [Golgi] + inositol-P-ceramide D (C24) [Golgi] + 3.64282 prot_P35206 [cytoplasm] + 3.55785 prot_P38287 [cytoplasm] => GDP [Golgi] + H+ [Golgi] + mannosylinositol phosphorylceramide D (C24) [Golgi]
   Genes: CSG2 [YBR036C] and CSH1 [YBR161W]

48. mannosylinositol phosphorylceramide D (C24) [Golgi] SLIME rxn
   mannosylinositol phosphorylceramide D (C24) [Golgi] => 1.1044 mannosylinositol phosphorylceramide backbone [Golgi] + 0.284483 C18:0 chain [cytoplasm] + 0.368644 C24:0 chain [cytoplasm]

49. mannosylinositol phosphorylceramide transport
   mannosylinositol phosphorylceramide backbone [Golgi] => mannosylinositol phosphorylceramide backbone [cytoplasm]

50. MIPC transport
   mannosylinositol phosphorylceramide D (C24) [Golgi] => mannosylinositol phosphorylceramide D (C24) [endoplasmic reticulum]

51. IPS phospholipase C, EC 3.1.4.-
   H2O [endoplasmic reticulum] + mannosylinositol phosphorylceramide D (C24) [endoplasmic reticulum] + 3.85728 prot_P40015 [cytoplasm] => ceramide-4 (C24) [endoplasmic reticulum] + mannose-1D-myo-inositol 1-phosphate [endoplasmic reticulum]
   Genes: ISC1 [YER019W]

52. MIPC transport (reversible)
   mannosylinositol phosphorylceramide D (C24) [endoplasmic reticulum] => mannosylinositol phosphorylceramide D (C24) [Golgi]

53. inositolphosphotransferase (PI (1-16:0, 2-16:1) MIPC-D (C24)), EC 2.-.-.-
   mannosylinositol phosphorylceramide D (C24) [Golgi] + 1-phosphatidyl-1D-myo-inositol (1-16:0, 2-16:1) [Golgi membrane] + 0.992619 prot_P38954 [cytoplasm] => inositol phosphomannosylinositol phosphoceramide D (C24) [Golgi] + diglyceride (1-16:0, 2-16:1) [Golgi membrane]
   Genes: IPT1 [YDR072C]

54. inositol phosphomannosylinositol phosphoceramide D (C24) [Golgi] SLIME rxn
   inositol phosphomannosylinositol phosphoceramide D (C24) [Golgi] => 1.34653 inositol phosphomannosylinositol phosphoceramide backbone [Golgi] + 0.284483 C18:0 chain [cytoplasm] + 0.368644 C24:0 chain [cytoplasm]

55. inositol phosphomannosylinositol phosphoceramide transport
   inositol phosphomannosylinositol phosphoceramide backbone [Golgi] => inositol phosphomannosylinositol phosphoceramide backbone [cytoplasm]

56. M(IP)2C transport
   inositol phosphomannosylinositol phosphoceramide D (C24) [Golgi] => inositol phosphomannosylinositol phosphoceramide D (C24) [endoplasmic reticulum]

57. IPS phospholipase C, EC 3.1.4.-
   H2O [endoplasmic reticulum] + inositol phosphomannosylinositol phosphoceramide D (C24) [endoplasmic reticulum] + 3.39813 prot_P40015 [cytoplasm] => ceramide-4 (C24) [endoplasmic reticulum] + mannose-(1D-myo-inositol 1-phosphate)2 [endoplasmic reticulum]
   Genes: ISC1 [YER019W]

58. M(IP)2C transport (reversible)
   inositol phosphomannosylinositol phosphoceramide D (C24) [endoplasmic reticulum] => inositol phosphomannosylinositol phosphoceramide D (C24) [Golgi]

59. diglyceride (1-16:0, 2-16:1) transport, ER membrane-Golgi membrane (reversible)
   diglyceride (1-16:0, 2-16:1) [Golgi membrane] => diglyceride (1-16:0, 2-16:1) [endoplasmic reticulum membrane]

60. diacylglycerol acyltransferase (1-16:0, 2-16:1, 3-16:0), ER membrane, EC 2.3.1.20, 2.3.1.22, 2.3.1.26
   palmitoyl-CoA [endoplasmic reticulum membrane] + diglyceride (1-16:0, 2-16:1) [endoplasmic reticulum membrane] + 21.6223 prot_P25628 [cytoplasm] => CoA [endoplasmic reticulum membrane] + triglyceride (1-16:0, 2-16:1, 3-16:0) [endoplasmic reticulum membrane]
   Genes: ARE1 [YCR048W]

61. TAG (1-16:0, 2-16:1, 3-16:0) transport, ER membrane-lipid particle
   triglyceride (1-16:0, 2-16:1, 3-16:0) [endoplasmic reticulum membrane] => triglyceride (1-16:0, 2-16:1, 3-16:0) [lipid particle]

62. TAG lipase (1-16:0, 2-16:1, 3-16:0), lipid particle, EC 3.1.1.-, 3.1.1.3
   triglyceride (1-16:0, 2-16:1, 3-16:0) [lipid particle] + H2O [lipid particle] + 0.977575 prot_P38139 [cytoplasm] => H+ [lipid particle] + palmitate [lipid particle] + diglyceride (1-16:0, 2-16:1) [lipid particle]
   Genes: LDH1 [YBR204C]

63. fatty-acid--CoA ligase (hexadecanoate), lipid particle, EC 6.2.1.3
   CoA [lipid particle] + ATP [lipid particle] + palmitate [lipid particle] + 740.105 prot_P47912 [cytoplasm] => diphosphate [lipid particle] + AMP [lipid particle] + palmitoyl-CoA [lipid particle]
   Genes: FAA4 [YMR246W]

64. fatty-acid--CoA ligase (hexadecanoate), lipid particle (reversible), EC 6.2.1.3
   diphosphate [lipid particle] + AMP [lipid particle] + palmitoyl-CoA [lipid particle] + 61.2501 prot_P47912 [cytoplasm] => CoA [lipid particle] + ATP [lipid particle] + palmitate [lipid particle]
   Genes: FAA4 [YMR246W]

65. fatty-acid--CoA ligase (hexadecanoate), lipid particle, EC 6.2.1.3
   CoA [lipid particle] + ATP [lipid particle] + palmitate [lipid particle] + 745.843 prot_P30624 [cytoplasm] => diphosphate [lipid particle] + AMP [lipid particle] + palmitoyl-CoA [lipid particle]
   Genes: FAA1 [YOR317W]

66. fatty-acid--CoA ligase (hexadecanoate), lipid particle (reversible), EC 6.2.1.3
   diphosphate [lipid particle] + AMP [lipid particle] + palmitoyl-CoA [lipid particle] + 61.7249 prot_P30624 [cytoplasm] => CoA [lipid particle] + ATP [lipid particle] + palmitate [lipid particle]
   Genes: FAA1 [YOR317W]

67. hexadecanoate (n-C16:0) transport, cytoplasm-lipid particle (reversible)
   palmitate [lipid particle] => palmitate [cytoplasm]

68. fatty acid transport
   palmitate [cytoplasm] + 2.19345 prot_P34230 [cytoplasm] + 2.25892 prot_P41909 [cytoplasm] => palmitate [peroxisome]
   Genes: PXA2 [YKL188C] and PXA1 [YPL147W]

69. fatty-acid--CoA ligase (hexadecanoate), EC 6.2.1.3
   ATP [peroxisome] + CoA [peroxisome] + palmitate [peroxisome] + 799.215 prot_P39518 [cytoplasm] => AMP [peroxisome] + diphosphate [peroxisome] + palmitoyl-CoA [peroxisome]
   Genes: FAA2 [YER015W]

70. acyl-CoA oxidase (hexadecanoyl-CoA), EC 1.3.3.6
   oxygen [peroxisome] + palmitoyl-CoA [peroxisome] + 0.299295 prot_P13711 [cytoplasm] => hexadec-2-enoyl-CoA [peroxisome] + hydrogen peroxide [peroxisome]
   Genes: POX1 [YGL205W]

71. 2-enoyl-CoA hydratase (3-hydroxyhexadecanoyl-CoA), EC 1.1.1.n12, 4.2.1.119
   H2O [peroxisome] + hexadec-2-enoyl-CoA [peroxisome] + 0.0706637 prot_Q02207 [cytoplasm] => (S)-3-hydroxypalmitoyl-CoA [peroxisome]
   Genes: FOX2 [YKR009C]

72. 3-hydroxyacyl-CoA dehydrogenase (3-oxohexadecanoyl-CoA), EC 1.1.1.n12, 4.2.1.119
   (S)-3-hydroxypalmitoyl-CoA [peroxisome] + NAD [peroxisome] + 0.0706637 prot_Q02207 [cytoplasm] => 3-oxopalmitoyl-CoA [peroxisome] + H+ [peroxisome] + NADH [peroxisome]
   Genes: FOX2 [YKR009C]

73. acetyl-CoA C-acyltransferase (myristoyl-CoA), EC 2.3.1.16
   3-oxopalmitoyl-CoA [peroxisome] + CoA [peroxisome] + 0.839527 prot_P27796 [cytoplasm] => acetyl-CoA [peroxisome] + myristoyl-CoA [peroxisome]
   Genes: POT1 [YIL160C]

74. carnitine O-acetyltransferase, EC 2.3.1.7
   (R)-carnitine [peroxisome] + acetyl-CoA [peroxisome] + 0.0834868 prot_P32796 [cytoplasm] => CoA [peroxisome] + O-acetylcarnitine [peroxisome]
   Genes: CAT2 [YML042W]

75. acetylcarnitine transport
   O-acetylcarnitine [peroxisome] => O-acetylcarnitine [cytoplasm]

76. carnithine-acetylcarnithine carrier
   (R)-carnitine [mitochondrion] + O-acetylcarnitine [cytoplasm] + 0.784869 prot_Q12289 [cytoplasm] => (R)-carnitine [cytoplasm] + O-acetylcarnitine [mitochondrion]
   Genes: CRC1 [YOR100C]

77. L-carnitine transport (reversible)
   (R)-carnitine [cytoplasm] + 1.51902 prot_P38090 [cytoplasm] => (R)-carnitine [extracellular]
   Genes: AGP2 [YBR132C]

78. L-carnitine transport
   (R)-carnitine [extracellular] + 1.51902 prot_P38090 [cytoplasm] => (R)-carnitine [cytoplasm]
   Genes: AGP2 [YBR132C]

79. carnitine transport
   (R)-carnitine [cytoplasm] => (R)-carnitine [peroxisome]

80. carnitine-acetylcarnitine carrier
   (R)-carnitine [cytoplasm] + O-acetylcarnitine [peroxisome] => (R)-carnitine [peroxisome] + O-acetylcarnitine [cytoplasm]

81. O-acetylcarnintine transport into mitochondria
   O-acetylcarnitine [cytoplasm] + 0.784869 prot_Q12289 [cytoplasm] => O-acetylcarnitine [mitochondrion]
   Genes: CRC1 [YOR100C]

82. carnitine O-acetyltransferase, EC 2.3.1.7
   CoA [mitochondrion] + O-acetylcarnitine [mitochondrion] + 0.0834868 prot_P32796 [cytoplasm] => (R)-carnitine [mitochondrion] + acetyl-CoA [mitochondrion]
   Genes: CAT2 [YML042W]

83. L-carnitine transport
   (R)-carnitine [mitochondrion] + 0.784869 prot_Q12289 [cytoplasm] => (R)-carnitine [cytoplasm]
   Genes: CRC1 [YOR100C]

84. 2-isopropylmalate synthase, EC 2.3.3.13
   3-methyl-2-oxobutanoate [mitochondrion] + acetyl-CoA [mitochondrion] + H2O [mitochondrion] + 1.37799 prot_P06208 [cytoplasm] => 2-isopropylmalate [mitochondrion] + CoA [mitochondrion] + H+ [mitochondrion]
   Genes: LEU4 [YNL104C]

85. 2-isopropylmalate transport (reversible)
   2-isopropylmalate [mitochondrion] + 0.79388 prot_P32332 [cytoplasm] => 2-isopropylmalate [cytoplasm]
   Genes: OAC1 [YKL120W]

86. 2-isopropylmalate transport
   2-isopropylmalate [cytoplasm] => 2-isopropylmalate [extracellular]

87. 2-isopropylmalate transport (reversible)
   2-isopropylmalate [extracellular] => 2-isopropylmalate [cytoplasm]

88. 2-isopropylmalate transport
   2-isopropylmalate [cytoplasm] + 0.79388 prot_P32332 [cytoplasm] => 2-isopropylmalate [mitochondrion]
   Genes: OAC1 [YKL120W]

89. acetyl-CoA ACP transacylase
   acetyl-CoA [mitochondrion] + ACP1 [mitochondrion] + 0.0233242 prot_P32463 [cytoplasm] => acetyl-ACP [mitochondrion] + CoA [mitochondrion]
   Genes: ACP1 [YKL192C]

90. acetyl-CoA ACP transacylase (reversible)
   acetyl-ACP [mitochondrion] + CoA [mitochondrion] + 0.105404 prot_P32463 [cytoplasm] => acetyl-CoA [mitochondrion] + ACP1 [mitochondrion]
   Genes: ACP1 [YKL192C]

91. acetyl-CoA C-acetyltransferase, EC 2.3.1.9
   2 acetyl-CoA [mitochondrion] + 2.31828e-06 prot_P41338 [cytoplasm] => acetoacetyl-CoA [mitochondrion] + CoA [mitochondrion]
   Genes: ERG10 [YPL028W]

92. acetyl-CoA C-acetyltransferase (reversible), EC 2.3.1.9
   acetoacetyl-CoA [mitochondrion] + CoA [mitochondrion] + 2.31828e-06 prot_P41338 [cytoplasm] => 2 acetyl-CoA [mitochondrion]
   Genes: ERG10 [YPL028W]

93. acetyl-Coa carboxylase, EC 6.3.4.14, 6.4.1.2
   acetyl-CoA [mitochondrion] + ATP [mitochondrion] + bicarbonate [mitochondrion] + 2.39169 prot_P32874 [cytoplasm] => ADP [mitochondrion] + H+ [mitochondrion] + malonyl-CoA [mitochondrion] + phosphate [mitochondrion]
   Genes: HFA1 [YMR207C]

94. malonyl-CoA-ACP transacylase, EC 2.3.1.39
   malonyl-CoA [mitochondrion] + ACP1 [mitochondrion] + 0.0387306 prot_P32463 [cytoplasm] + 0.113075 prot_Q12283 [cytoplasm] => carboxyacetyl-ACP [mitochondrion] + CoA [mitochondrion]
   Genes: ACP1 [YKL192C] and MCT1 [YOR221C]

95. malonyl-CoA-ACP transacylase (reversible), EC 2.3.1.39
   carboxyacetyl-ACP [mitochondrion] + CoA [mitochondrion] + 0.0024513 prot_P32463 [cytoplasm] + 0.00715665 prot_Q12283 [cytoplasm] => malonyl-CoA [mitochondrion] + ACP1 [mitochondrion]
   Genes: ACP1 [YKL192C] and MCT1 [YOR221C]

96. octanoyl-[acp]:protein N6-octanoyltransferase (reversible), EC 2.3.1.181
   ACP1 [mitochondrion] + Protein N6-(octanoyl)lysine [mitochondrion] + 51.7181 prot_Q06005 [cytoplasm] => octanoyl-ACP [mitochondrion] + Apoprotein [mitochondrion]
   Genes: LIP2 [YLR239C]

97. octanoyl-[acp]:protein N6-octanoyltransferase, EC 2.3.1.181
   octanoyl-ACP [mitochondrion] + Apoprotein [mitochondrion] + 51.7181 prot_Q06005 [cytoplasm] => ACP1 [mitochondrion] + Protein N6-(octanoyl)lysine [mitochondrion]
   Genes: LIP2 [YLR239C]

98. lipoyl-[acp]:protein N6-lipoyltransferase (reversible), EC 2.3.1.181
   ACP1 [mitochondrion] + Protein N6-(lipoyl)lysine [mitochondrion] + 51.7181 prot_Q06005 [cytoplasm] => Apoprotein [mitochondrion] + Lipoyl-[acp] [mitochondrion]
   Genes: LIP2 [YLR239C]

99. lipoyl-[acp]:protein N6-lipoyltransferase, EC 2.3.1.181
   Apoprotein [mitochondrion] + Lipoyl-[acp] [mitochondrion] + 51.7181 prot_Q06005 [cytoplasm] => ACP1 [mitochondrion] + Protein N6-(lipoyl)lysine [mitochondrion]
   Genes: LIP2 [YLR239C]

100. protein N6-(octanoyl)lysine:sulfur sulfurtransferase (reversible), EC 2.8.1.8
   2 L-methionine [mitochondrion] + Protein N6-(lipoyl)lysine [mitochondrion] + 2 5'-Deoxyadenosine [mitochondrion] + 0.118989 prot_P32875 [cytoplasm] => 2 S-adenosyl-L-methionine [mitochondrion] + Protein N6-(octanoyl)lysine [mitochondrion] + 2 Sulfur donor [mitochondrion]
   Genes: LIP5 [YOR196C]

101. S-adenosyl-L-methionine transport (reversible)
   S-adenosyl-L-methionine [mitochondrion] + 0.7007 prot_P38921 [cytoplasm] => S-adenosyl-L-methionine [cytoplasm]
   Genes: PET8 [YNL003C]

102. S-adenosyl-L-methionine transport
   S-adenosyl-L-methionine [cytoplasm] + 0.7007 prot_P38921 [cytoplasm] => S-adenosyl-L-methionine [mitochondrion]
   Genes: PET8 [YNL003C]

103. protein N6-(octanoyl)lysine:sulfur sulfurtransferase, EC 2.8.1.8
   2 S-adenosyl-L-methionine [mitochondrion] + Protein N6-(octanoyl)lysine [mitochondrion] + 2 Sulfur donor [mitochondrion] + 0.436182 prot_P32875 [cytoplasm] => 2 L-methionine [mitochondrion] + Protein N6-(lipoyl)lysine [mitochondrion] + 2 5'-Deoxyadenosine [mitochondrion]
   Genes: LIP5 [YOR196C]

104. methionyl-tRNA synthetase, EC 6.1.1.10
   ATP [mitochondrion] + L-methionine [mitochondrion] + tRNA(Met) [mitochondrion] + 0.741489 prot_P22438 [cytoplasm] => AMP [mitochondrion] + diphosphate [mitochondrion] + Met-tRNA(Met) [mitochondrion]
   Genes: MSM1 [YGR171C]

105. methionyl-tRNA formyltransferase, EC 2.1.2.9
   10-formyl-THF [mitochondrion] + Met-tRNA(Met) [mitochondrion] + 95.3355 prot_P32785 [cytoplasm] => fMet-tRNA(fMet) [mitochondrion] + H+ [mitochondrion] + THF [mitochondrion]
   Genes: FMT1 [YBL013W]

106. formate-tetrahydrofolate ligase, EC 1.5.1.5, 3.5.4.9, 6.3.4.3
   ATP [mitochondrion] + formate [mitochondrion] + THF [mitochondrion] + 4.85275 prot_P09440 [cytoplasm] => 10-formyl-THF [mitochondrion] + ADP [mitochondrion] + phosphate [mitochondrion]
   Genes: MIS1 [YBR084W]

107. formate-tetrahydrofolate ligase (reversible), EC 1.5.1.5, 3.5.4.9, 6.3.4.3
   10-formyl-THF [mitochondrion] + ADP [mitochondrion] + phosphate [mitochondrion] + 0.0340053 prot_P09440 [cytoplasm] => ATP [mitochondrion] + formate [mitochondrion] + THF [mitochondrion]
   Genes: MIS1 [YBR084W]

108. formate transport
   formate [mitochondrion] => formate [cytoplasm]

109. formate transport (reversible)
   formate [cytoplasm] + 1.47462 prot_P53943 [cytoplasm] => formate [extracellular]
   Genes: AQR1 [YNL065W]

110. formate transport
   formate [extracellular] + 1.47462 prot_P53943 [cytoplasm] => formate [cytoplasm]
   Genes: AQR1 [YNL065W]

111. glycine hydroxymethyltransferase, EC 2.1.2.1
   L-serine [mitochondrion] + THF [mitochondrion] + 0.0233012 prot_P37292 [cytoplasm] => 5,10-methylenetetrahydrofolate [mitochondrion] + H2O [mitochondrion] + L-glycine [mitochondrion]
   Genes: SHM1 [YBR263W]

112. 3-methyl-2-oxobutanoate hydroxymethyltransferase, EC 2.1.2.11
   3-methyl-2-oxobutanoate [mitochondrion] + 5,10-methylenetetrahydrofolate [mitochondrion] + H2O [mitochondrion] + 12.2268 prot_P38122 [cytoplasm] => 2-dehydropantoate [mitochondrion] + THF [mitochondrion]
   Genes: ECM31 [YBR176W]

113. 2-dehydropantoate transport (reversible)
   2-dehydropantoate [mitochondrion] => 2-dehydropantoate [cytoplasm]

114. 2-dehydropantoate transport
   2-dehydropantoate [cytoplasm] => 2-dehydropantoate [mitochondrion]

115. glycine hydroxymethyltransferase (reversible), EC 2.1.2.1
   5,10-methylenetetrahydrofolate [mitochondrion] + H2O [mitochondrion] + L-glycine [mitochondrion] + 0.0233012 prot_P37292 [cytoplasm] => L-serine [mitochondrion] + THF [mitochondrion]
   Genes: SHM1 [YBR263W]

116. serine transport (reversible)
   L-serine [mitochondrion] + 1.6621 prot_P48813 [cytoplasm] => L-serine [cytoplasm]
   Genes: GNP1 [YDR508C]

117. L-serine transport (reversible)
   H+ [cytoplasm] + L-serine [cytoplasm] + 1.57342 prot_P25376 [cytoplasm] => H+ [extracellular] + L-serine [extracellular]
   Genes: AGP1 [YCL025C]

118. L-serine transport
   H+ [extracellular] + L-serine [extracellular] + 1.57342 prot_P25376 [cytoplasm] => H+ [cytoplasm] + L-serine [cytoplasm]
   Genes: AGP1 [YCL025C]

119. L-serine transport (reversible)
   H+ [cytoplasm] + L-serine [cytoplasm] + 1.6621 prot_P48813 [cytoplasm] => H+ [extracellular] + L-serine [extracellular]
   Genes: GNP1 [YDR508C]

120. L-serine transport
   H+ [extracellular] + L-serine [extracellular] + 1.6621 prot_P48813 [cytoplasm] => H+ [cytoplasm] + L-serine [cytoplasm]
   Genes: GNP1 [YDR508C]

121. L-serine transport (reversible)
   H+ [cytoplasm] + L-serine [cytoplasm] + 1.37877 prot_P43548 [cytoplasm] => H+ [extracellular] + L-serine [extracellular]
   Genes: AGP3 [YFL055W]

122. L-serine transport
   H+ [extracellular] + L-serine [extracellular] + 1.37877 prot_P43548 [cytoplasm] => H+ [cytoplasm] + L-serine [cytoplasm]
   Genes: AGP3 [YFL055W]

123. L-serine transport (reversible)
   H+ [cytoplasm] + L-serine [cytoplasm] + 1.48275 prot_P19145 [cytoplasm] => H+ [extracellular] + L-serine [extracellular]
   Genes: GAP1 [YKR039W]

124. L-serine transport
   H+ [extracellular] + L-serine [extracellular] + 1.48275 prot_P19145 [cytoplasm] => H+ [cytoplasm] + L-serine [cytoplasm]
   Genes: GAP1 [YKR039W]

125. L-serine transport (reversible)
   H+ [cytoplasm] + L-serine [cytoplasm] + 1.53787 prot_P53388 [cytoplasm] => H+ [extracellular] + L-serine [extracellular]
   Genes: DIP5 [YPL265W]

126. L-serine transport
   H+ [extracellular] + L-serine [extracellular] + 1.53787 prot_P53388 [cytoplasm] => H+ [cytoplasm] + L-serine [cytoplasm]
   Genes: DIP5 [YPL265W]

127. L-serine transport (reversible)
   H+ [cytoplasm] + L-serine [cytoplasm] + 1.17954 prot_Q12116 [cytoplasm] => H+ [extracellular] + L-serine [extracellular]
   Genes: TMS1 [YDR105C]

128. L-serine transport
   H+ [extracellular] + L-serine [extracellular] + 1.17954 prot_Q12116 [cytoplasm] => H+ [cytoplasm] + L-serine [cytoplasm]
   Genes: TMS1 [YDR105C]

129. L-serine transport
   L-serine [cytoplasm] + 1.48275 prot_P19145 [cytoplasm] => L-serine [endoplasmic reticulum]
   Genes: GAP1 [YKR039W]

130. L-serine transport (reversible)
   L-serine [endoplasmic reticulum] + 1.48275 prot_P19145 [cytoplasm] => L-serine [cytoplasm]
   Genes: GAP1 [YKR039W]

131. serine transport
   L-serine [cytoplasm] + 1.6621 prot_P48813 [cytoplasm] => L-serine [mitochondrion]
   Genes: GNP1 [YDR508C]

132. L-serine transport, cytoplasm-ER membrane
   L-serine [cytoplasm] + 1.48275 prot_P19145 [cytoplasm] => L-serine [endoplasmic reticulum membrane]
   Genes: GAP1 [YKR039W]

133. PS synthase (1-16:0, 2-16:1), ER membrane, EC 2.7.8.8
   CDP-diacylglycerol (1-16:0, 2-16:1) [endoplasmic reticulum membrane] + L-serine [endoplasmic reticulum membrane] + 0.0263291 prot_P08456 [cytoplasm] => 2 H+ [endoplasmic reticulum membrane] + CMP [endoplasmic reticulum membrane] + phosphatidyl-L-serine (1-16:0, 2-16:1) [endoplasmic reticulum membrane]
   Genes: CHO1 [YER026C]

134. phosphatidyl-L-serine (1-16:0, 2-16:1) transport, ER membrane-mitochondrial membrane
   phosphatidyl-L-serine (1-16:0, 2-16:1) [endoplasmic reticulum membrane] => phosphatidyl-L-serine (1-16:0, 2-16:1) [mitochondrial membrane]

135. PS decarboxylase (1-16:0, 2-16:1), mitochondrial membrane, EC 4.1.1.65
   phosphatidyl-L-serine (1-16:0, 2-16:1) [mitochondrial membrane] + 0.042875 prot_P39006 [cytoplasm] => CO2 [mitochondrial membrane] + phosphatidylethanolamine (1-16:0, 2-16:1) [mitochondrial membrane]
   Genes: PSD1 [YNL169C]

136. phosphatidylethanolamine (1-16:0, 2-16:1) transport, mitochondrial membrane-ER membrane
   phosphatidylethanolamine (1-16:0, 2-16:1) [mitochondrial membrane] => phosphatidylethanolamine (1-16:0, 2-16:1) [endoplasmic reticulum membrane]

137. PE methyltransferase (1-16:0, 2-16:1), ER membrane, EC 2.1.1.17, 2.1.1.71
   phosphatidylethanolamine (1-16:0, 2-16:1) [endoplasmic reticulum membrane] + S-adenosyl-L-methionine [endoplasmic reticulum membrane] + 0.981801 prot_P05374 [cytoplasm] => H+ [endoplasmic reticulum membrane] + S-adenosyl-L-homocysteine [endoplasmic reticulum membrane] + phosphatidyl-N-methylethanolamine (1-16:0, 2-16:1) [endoplasmic reticulum membrane]
   Genes: CHO2 [YGR157W]

138. S-adenosyl-L-homocysteine transport, cytoplasm-ER membrane (reversible)
   S-adenosyl-L-homocysteine [endoplasmic reticulum membrane] => S-adenosyl-L-homocysteine [cytoplasm]

139. S-adenosyl-L-homocysteine transport
   S-adenosyl-L-homocysteine [cytoplasm] => S-adenosyl-L-homocysteine [mitochondrion]

140. S-adenosyl-L-homocysteine transport (reversible)
   S-adenosyl-L-homocysteine [mitochondrion] => S-adenosyl-L-homocysteine [cytoplasm]

141. S-adenosyl-L-homocysteine transport, cytoplasm-ER membrane
   S-adenosyl-L-homocysteine [cytoplasm] => S-adenosyl-L-homocysteine [endoplasmic reticulum membrane]

142. phosphatidyl-N-methylethanolamine methyltransferase (1-16:0, 2-16:1), ER membrane, EC 2.1.1.17, 2.1.1.71
   S-adenosyl-L-methionine [endoplasmic reticulum membrane] + phosphatidyl-N-methylethanolamine (1-16:0, 2-16:1) [endoplasmic reticulum membrane] + 0.224583 prot_P05375 [cytoplasm] => H+ [endoplasmic reticulum membrane] + S-adenosyl-L-homocysteine [endoplasmic reticulum membrane] + phosphatidyl-N,N-dimethylethanolamine (1-16:0, 2-16:1) [endoplasmic reticulum membrane]
   Genes: OPI3 [YJR073C]

143. phosphatidyl-N,N-dimethylethanolamine methyltransferase (1-16:0, 2-16:1), ER membrane, EC 2.1.1.17, 2.1.1.71
   S-adenosyl-L-methionine [endoplasmic reticulum membrane] + phosphatidyl-N,N-dimethylethanolamine (1-16:0, 2-16:1) [endoplasmic reticulum membrane] + 0.224583 prot_P05375 [cytoplasm] => H+ [endoplasmic reticulum membrane] + S-adenosyl-L-homocysteine [endoplasmic reticulum membrane] + phosphatidylcholine (1-16:0, 2-16:1) [endoplasmic reticulum membrane]
   Genes: OPI3 [YJR073C]

144. PC (1-16:0, 2-16:1) diacylglycerol (1-16:0, 2-16:1) acyltransferase, ER membrane, EC 2.3.1.158
   diglyceride (1-16:0, 2-16:1) [endoplasmic reticulum membrane] + phosphatidylcholine (1-16:0, 2-16:1) [endoplasmic reticulum membrane] + 6048.08 prot_P40345 [cytoplasm] => triglyceride (1-16:0, 2-16:1, 3-16:1) [endoplasmic reticulum membrane] + 1-acylglycerophosphocholine (16:0) [endoplasmic reticulum membrane]
   Genes: LRO1 [YNR008W]

145. PE (1-16:0, 2-16:1) diacylglycerol (1-16:0, 2-16:1) acyltransferase, ER membrane (reversible), EC 2.3.1.158
   triglyceride (1-16:0, 2-16:1, 3-16:1) [endoplasmic reticulum membrane] + 1-acylglycerophosphoethanolamine (16:0) [endoplasmic reticulum membrane] + 6048.08 prot_P40345 [cytoplasm] => diglyceride (1-16:0, 2-16:1) [endoplasmic reticulum membrane] + phosphatidylethanolamine (1-16:0, 2-16:1) [endoplasmic reticulum membrane]
   Genes: LRO1 [YNR008W]

146. diacylglycerol acyltransferase (1-16:0, 2-16:1, 3-16:0), ER membrane, EC 2.3.1.20, 2.3.1.22, 2.3.1.26
   palmitoyl-CoA [endoplasmic reticulum membrane] + diglyceride (1-16:0, 2-16:1) [endoplasmic reticulum membrane] + 22.3499 prot_P53629 [cytoplasm] => CoA [endoplasmic reticulum membrane] + triglyceride (1-16:0, 2-16:1, 3-16:0) [endoplasmic reticulum membrane]
   Genes: ARE2 [YNR019W]

147. triglyceride (1-16:0, 2-16:1, 3-16:0) [endoplasmic reticulum membrane] SLIME rxn
   triglyceride (1-16:0, 2-16:1, 3-16:0) [endoplasmic reticulum membrane] => 0.80532 triglyceride backbone [endoplasmic reticulum membrane] + 0.512858 C16:0 chain [cytoplasm] + 0.254413 C16:1 chain [cytoplasm]

148. triglyceride transport, ER membrane-cytoplasm
   triglyceride backbone [endoplasmic reticulum membrane] => triglyceride backbone [cytoplasm]

149. triglyceride transport, ER membrane-cytoplasm (reversible)
   triglyceride backbone [cytoplasm] => triglyceride backbone [endoplasmic reticulum membrane]

150. diacylglycerol acyltransferase (1-16:0, 2-16:1, 3-16:0), ER membrane, EC 2.3.1.20, 2.3.1.22, 2.3.1.26
   palmitoyl-CoA [endoplasmic reticulum membrane] + diglyceride (1-16:0, 2-16:1) [endoplasmic reticulum membrane] + 14.4055 prot_Q08650 [cytoplasm] => CoA [endoplasmic reticulum membrane] + triglyceride (1-16:0, 2-16:1, 3-16:0) [endoplasmic reticulum membrane]
   Genes: DGA1 [YOR245C]

151. diacylglycerol acyltransferase (1-16:0, 2-16:1, 3-16:1), ER membrane, EC 2.3.1.20, 2.3.1.22, 2.3.1.26
   palmitoleoyl-CoA(4-) [endoplasmic reticulum membrane] + diglyceride (1-16:0, 2-16:1) [endoplasmic reticulum membrane] + 21.6223 prot_P25628 [cytoplasm] => CoA [endoplasmic reticulum membrane] + triglyceride (1-16:0, 2-16:1, 3-16:1) [endoplasmic reticulum membrane]
   Genes: ARE1 [YCR048W]

152. PE (1-16:1, 2-16:1) diacylglycerol (1-16:0, 2-16:1) acyltransferase, ER membrane (reversible), EC 2.3.1.158
   triglyceride (1-16:0, 2-16:1, 3-16:1) [endoplasmic reticulum membrane] + 1-acylglycerophosphoethanolamine (16:1) [endoplasmic reticulum membrane] + 6048.08 prot_P40345 [cytoplasm] => diglyceride (1-16:0, 2-16:1) [endoplasmic reticulum membrane] + phosphatidylethanolamine (1-16:1, 2-16:1) [endoplasmic reticulum membrane]
   Genes: LRO1 [YNR008W]

153. diacylglycerol acyltransferase (1-16:0, 2-16:1, 3-16:1), ER membrane, EC 2.3.1.20, 2.3.1.22, 2.3.1.26
   palmitoleoyl-CoA(4-) [endoplasmic reticulum membrane] + diglyceride (1-16:0, 2-16:1) [endoplasmic reticulum membrane] + 22.3499 prot_P53629 [cytoplasm] => CoA [endoplasmic reticulum membrane] + triglyceride (1-16:0, 2-16:1, 3-16:1) [endoplasmic reticulum membrane]
   Genes: ARE2 [YNR019W]

154. PE (1-18:0, 2-16:1) diacylglycerol (1-16:0, 2-16:1) acyltransferase, ER membrane (reversible), EC 2.3.1.158
   triglyceride (1-16:0, 2-16:1, 3-16:1) [endoplasmic reticulum membrane] + 1-acylglycerophosphoethanolamine (18:0) [endoplasmic reticulum membrane] + 6048.08 prot_P40345 [cytoplasm] => diglyceride (1-16:0, 2-16:1) [endoplasmic reticulum membrane] + phosphatidylethanolamine (1-18:0, 2-16:1) [endoplasmic reticulum membrane]
   Genes: LRO1 [YNR008W]

155. diacylglycerol acyltransferase (1-16:0, 2-16:1, 3-16:1), ER membrane, EC 2.3.1.20, 2.3.1.22, 2.3.1.26
   palmitoleoyl-CoA(4-) [endoplasmic reticulum membrane] + diglyceride (1-16:0, 2-16:1) [endoplasmic reticulum membrane] + 14.4055 prot_Q08650 [cytoplasm] => CoA [endoplasmic reticulum membrane] + triglyceride (1-16:0, 2-16:1, 3-16:1) [endoplasmic reticulum membrane]
   Genes: DGA1 [YOR245C]

156. PE (1-18:1, 2-16:1) diacylglycerol (1-16:0, 2-16:1) acyltransferase, ER membrane (reversible), EC 2.3.1.158
   triglyceride (1-16:0, 2-16:1, 3-16:1) [endoplasmic reticulum membrane] + 1-acylglycerophosphoethanolamine (18:1) [endoplasmic reticulum membrane] + 6048.08 prot_P40345 [cytoplasm] => diglyceride (1-16:0, 2-16:1) [endoplasmic reticulum membrane] + phosphatidylethanolamine (1-18:1, 2-16:1) [endoplasmic reticulum membrane]
   Genes: LRO1 [YNR008W]

157. diacylglycerol acyltransferase (1-16:0, 2-16:1, 3-18:0), ER membrane, EC 2.3.1.20, 2.3.1.22, 2.3.1.26
   stearoyl-CoA [endoplasmic reticulum membrane] + diglyceride (1-16:0, 2-16:1) [endoplasmic reticulum membrane] + 21.6223 prot_P25628 [cytoplasm] => CoA [endoplasmic reticulum membrane] + triglyceride (1-16:0, 2-16:1, 3-18:0) [endoplasmic reticulum membrane]
   Genes: ARE1 [YCR048W]

158. TAG (1-16:0, 2-16:1, 3-18:0) transport, ER membrane-lipid particle
   triglyceride (1-16:0, 2-16:1, 3-18:0) [endoplasmic reticulum membrane] => triglyceride (1-16:0, 2-16:1, 3-18:0) [lipid particle]

159. TAG lipase (1-16:0, 2-16:1, 3-18:0), lipid particle, EC 3.1.1.-, 3.1.1.3
   triglyceride (1-16:0, 2-16:1, 3-18:0) [lipid particle] + H2O [lipid particle] + 0.977575 prot_P38139 [cytoplasm] => H+ [lipid particle] + stearate [lipid particle] + diglyceride (1-16:0, 2-16:1) [lipid particle]
   Genes: LDH1 [YBR204C]

160. fatty-acid--CoA ligase (octadecanoate), lipid particle, EC 6.2.1.3
   CoA [lipid particle] + ATP [lipid particle] + stearate [lipid particle] + 740.105 prot_P47912 [cytoplasm] => diphosphate [lipid particle] + AMP [lipid particle] + stearoyl-CoA [lipid particle]
   Genes: FAA4 [YMR246W]